Vitamin B6 metabolism in Eubacterium sp. CAG:251
Subsystem of 1262886.0 (lanl/friendlyNets), a genome-scale metabolic model of Eubacterium sp. CAG:251. It holds 6 reactions and 4 genes.
The model file names no subsystems; reactions are grouped by the subsystem or pathway that their identifiers have in BiGG, VMH, KEGG or MetaCyc, so a group may be only a fragment of its pathway.

- 4-(Phosphonooxy)-threonine + H2O => 4-Hydroxy-L-threonine + Phosphate in the cytosol. O-Phospho-4-hydroxy-L-threonine phospho-lyase (adding water) (EC 4.2.3.1), encoded by CDC32992.1.
- Pyridoxol + ATP => Pyridoxine phosphate + ADP + H+ in the cytosol. ATP:pyridoxine 5'-phosphotransferase (EC 2.7.1.-, 2.7.1.35), encoded by CDC33634.1.
- PM + ATP => Pyridoxamine phosphate + ADP + H+ in the cytosol. ATP:pyridoxal 5'-phosphotransferase (EC 2.7.1.35), encoded by CDC33634.1.
- 2-Oxoglutarate + 4-(Phosphonooxy)-threonine <=> 2-Oxo-3-hydroxy-4-phosphobutanoate + L-Glutamate in the cytosol. O-Phospho-4-hydroxy-L-threonine:2-oxoglutarate aminotransferase (EC 2.6.1.52), encoded by CDC33587.1.
- Pyridoxal phosphate + H2O => Pyridoxal + Phosphate in the cytosol. pyridoxal-5'-phosphate phosphohydrolase (EC 3.1.3.74), encoded by CDC32681.1.
- ATP + Pyridoxal => ADP + Pyridoxal phosphate + H+ in the cytosol. ATP:pyridoxal 5'-phosphotransferase (EC 2.7.1.35), encoded by CDC33634.1.